A KEGG organism pathway
Organism: Pseudomonas viciae (Prokaryotes > Bacteria > other Gammaproteobacteria > Pseudomonas) (part 1 of 11)
Projected from a reference pathway through KEGG orthologs, so not all of it need apply to this organism.

Reaction sequence 1
1. Acetyl-[acyl-carrier protein] + Malonyl-[acyl-carrier protein] <=> Acetoacetyl-[acp]. Acetyl-[acyl-carrier protein] + Malonyl-[acyl-carrier protein] <=> Acetoacetyl-[acp] + CO2 + Acyl-carrier protein (R04355, EC 2.3.1.179, 2.3.1.41). Catalysed by 3-oxoacyl-[acyl-carrier-protein] synthase I: EPZ47_02205, EPZ47_14950, EPZ47_20905; 3-oxoacyl-[acyl-carrier-protein] synthase II: EPZ47_02190, fabF (EPZ47_15630), fabF (EPZ47_20490).
2. Acetoacetyl-[acp] <=> (3R)-3-Hydroxybutanoyl-[acyl-carrier protein]. (3R)-3-Hydroxybutanoyl-[acyl-carrier protein] + NADP+ <=> Acetoacetyl-[acp] + NADPH + H+ (R04533, EC 1.1.1.100). Catalysed by 3-oxoacyl-[acyl-carrier protein] reductase: EPZ47_01225, fabG (EPZ47_02195), EPZ47_03290, EPZ47_11065, EPZ47_11070, EPZ47_13695, EPZ47_15015, EPZ47_20115, fabG (EPZ47_20500), EPZ47_23150.
3. (3R)-3-Hydroxybutanoyl-[acyl-carrier protein] <=> But-2-enoyl-[acyl-carrier protein]. (3R)-3-Hydroxybutanoyl-[acyl-carrier protein] <=> But-2-enoyl-[acyl-carrier protein] + H2O (R04428, EC 4.2.1.59). Catalysed by 3-hydroxyacyl-[acyl-carrier protein] dehydratase / trans-2-decenoyl-[acyl-carrier protein] isomerase: fabA (EPZ47_20900); 3-hydroxyacyl-[acyl-carrier-protein] dehydratase: fabZ (EPZ47_05815).
4. But-2-enoyl-[acyl-carrier protein] <=> Butyryl-[acp]. Butyryl-[acp] + NAD+ <=> But-2-enoyl-[acyl-carrier protein] + NADH + H+ (R04429, EC 1.3.1.9). Catalysed by enoyl-[acyl-carrier protein] reductase I: EPZ47_12555; enoyl-[acyl-carrier protein] reductase / trans-2-enoyl-CoA reductase (NAD+): EPZ47_24905. Alternatively: Butyryl-[acp] + NADP+ <=> But-2-enoyl-[acyl-carrier protein] + NADPH + H+ (R04430, EC 1.3.1.10). Catalysed by enoyl-[acyl-carrier protein] reductase I: EPZ47_12555.
5. Butyryl-[acp] + Malonyl-[acyl-carrier protein] <=> 3-Oxohexanoyl-[acp]. Butyryl-[acp] + Malonyl-[acyl-carrier protein] <=> 3-Oxohexanoyl-[acp] + CO2 + Acyl-carrier protein (R04952, EC 2.3.1.179, 2.3.1.41). Catalysed by 3-oxoacyl-[acyl-carrier-protein] synthase I: EPZ47_02205, EPZ47_14950, EPZ47_20905; 3-oxoacyl-[acyl-carrier-protein] synthase II: EPZ47_02190, fabF.
6. 3-Oxohexanoyl-[acp] <=> (3R)-3-Hydroxyhexanoyl-[acyl-carrier protein]. (3R)-3-Hydroxyhexanoyl-[acyl-carrier protein] + NADP+ <=> 3-Oxohexanoyl-[acp] + NADPH + H+ (R04953, EC 1.1.1.100). Catalysed by 3-oxoacyl-[acyl-carrier protein] reductase: EPZ47_01225, fabG, EPZ47_03290, EPZ47_11065, EPZ47_11070, EPZ47_13695, EPZ47_15015, EPZ47_20115, EPZ47_23150.
7. (3R)-3-Hydroxyhexanoyl-[acyl-carrier protein] <=> trans-Hex-2-enoyl-[acp]. (3R)-3-Hydroxyhexanoyl-[acyl-carrier protein] <=> trans-Hex-2-enoyl-[acp] + H2O (R04954, EC 4.2.1.59). Catalysed by 3-hydroxyacyl-[acyl-carrier protein] dehydratase / trans-2-decenoyl-[acyl-carrier protein] isomerase: fabA; 3-hydroxyacyl-[acyl-carrier-protein] dehydratase: fabZ.
8. trans-Hex-2-enoyl-[acp] <=> Hexanoyl-[acp]. Hexanoyl-[acp] + NAD+ <=> trans-Hex-2-enoyl-[acp] + NADH + H+ (R04955, EC 1.3.1.9). Catalysed by enoyl-[acyl-carrier protein] reductase I: EPZ47_12555; enoyl-[acyl-carrier protein] reductase / trans-2-enoyl-CoA reductase (NAD+): EPZ47_24905. Alternatively: Hexanoyl-[acp] + NADP+ <=> trans-Hex-2-enoyl-[acp] + NADPH + H+ (R04956, EC 1.3.1.10). Catalysed by enoyl-[acyl-carrier protein] reductase I: EPZ47_12555.
9. Hexanoyl-[acp] + Malonyl-[acyl-carrier protein] <=> 3-Oxooctanoyl-[acp]. Hexanoyl-[acp] + Malonyl-[acyl-carrier protein] <=> 3-Oxooctanoyl-[acp] + CO2 + Acyl-carrier protein (R04957, EC 2.3.1.179, 2.3.1.41). Catalysed by 3-oxoacyl-[acyl-carrier-protein] synthase I: EPZ47_02205, EPZ47_14950, EPZ47_20905; 3-oxoacyl-[acyl-carrier-protein] synthase II: EPZ47_02190, fabF.
10. 3-Oxooctanoyl-[acp] <=> (3R)-3-Hydroxyoctanoyl-[acyl-carrier protein]. (3R)-3-Hydroxyoctanoyl-[acyl-carrier protein] + NADP+ <=> 3-Oxooctanoyl-[acp] + NADPH + H+ (R04536, EC 1.1.1.100). Catalysed by 3-oxoacyl-[acyl-carrier protein] reductase: EPZ47_01225, fabG, EPZ47_03290, EPZ47_11065, EPZ47_11070, EPZ47_13695, EPZ47_15015, EPZ47_20115, EPZ47_23150.
11. (3R)-3-Hydroxyoctanoyl-[acyl-carrier protein] <=> trans-Oct-2-enoyl-[acp]. (3R)-3-Hydroxyoctanoyl-[acyl-carrier protein] <=> trans-Oct-2-enoyl-[acp] + H2O (R04537, EC 4.2.1.59). Catalysed by 3-hydroxyacyl-[acyl-carrier protein] dehydratase / trans-2-decenoyl-[acyl-carrier protein] isomerase: fabA; 3-hydroxyacyl-[acyl-carrier-protein] dehydratase: fabZ.
12. trans-Oct-2-enoyl-[acp] <=> Octanoyl-[acp]. Octanoyl-[acp] + NAD+ <=> trans-Oct-2-enoyl-[acp] + NADH + H+ (R04958, EC 1.3.1.9). Catalysed by enoyl-[acyl-carrier protein] reductase I: EPZ47_12555; enoyl-[acyl-carrier protein] reductase / trans-2-enoyl-CoA reductase (NAD+): EPZ47_24905. Alternatively: Octanoyl-[acp] + NADP+ <=> trans-Oct-2-enoyl-[acp] + NADPH + H+ (R04959, EC 1.3.1.10). Catalysed by enoyl-[acyl-carrier protein] reductase I: EPZ47_12555.
13. Octanoyl-[acp] + Malonyl-[acyl-carrier protein] <=> 3-Oxodecanoyl-[acp]. Octanoyl-[acp] + Malonyl-[acyl-carrier protein] <=> 3-Oxodecanoyl-[acp] + CO2 + Acyl-carrier protein (R04960, EC 2.3.1.179, 2.3.1.41). Catalysed by 3-oxoacyl-[acyl-carrier-protein] synthase I: EPZ47_02205, EPZ47_14950, EPZ47_20905; 3-oxoacyl-[acyl-carrier-protein] synthase II: EPZ47_02190, fabF.
14. 3-Oxodecanoyl-[acp] <=> (3R)-3-Hydroxydecanoyl-[acyl-carrier protein]. (3R)-3-Hydroxydecanoyl-[acyl-carrier protein] + NADP+ <=> 3-Oxodecanoyl-[acp] + NADPH (R04534, EC 1.1.1.100). Catalysed by 3-oxoacyl-[acyl-carrier protein] reductase: EPZ47_01225, fabG, EPZ47_03290, EPZ47_11065, EPZ47_11070, EPZ47_13695, EPZ47_15015, EPZ47_20115, EPZ47_23150.
15. (3R)-3-Hydroxydecanoyl-[acyl-carrier protein] <=> trans-Dec-2-enoyl-[acp]. (3R)-3-Hydroxydecanoyl-[acyl-carrier protein] <=> trans-Dec-2-enoyl-[acp] + H2O (R04535, EC 4.2.1.59). Catalysed by 3-hydroxyacyl-[acyl-carrier protein] dehydratase / trans-2-decenoyl-[acyl-carrier protein] isomerase: fabA; 3-hydroxyacyl-[acyl-carrier-protein] dehydratase: fabZ.
16. trans-Dec-2-enoyl-[acp] <=> Decanoyl-[acp]. Decanoyl-[acp] + NAD+ <=> trans-Dec-2-enoyl-[acp] + NADH + H+ (R04961, EC 1.3.1.9). Catalysed by enoyl-[acyl-carrier protein] reductase I: EPZ47_12555; enoyl-[acyl-carrier protein] reductase / trans-2-enoyl-CoA reductase (NAD+): EPZ47_24905. Alternatively: Decanoyl-[acp] + NADP+ <=> trans-Dec-2-enoyl-[acp] + NADPH + H+ (R04962, EC 1.3.1.10). Catalysed by enoyl-[acyl-carrier protein] reductase I: EPZ47_12555.
17. Decanoyl-[acp] + Malonyl-[acyl-carrier protein] <=> 3-Oxododecanoyl-[acp]. Decanoyl-[acp] + Malonyl-[acyl-carrier protein] <=> 3-Oxododecanoyl-[acp] + CO2 + Acyl-carrier protein (R04963, EC 2.3.1.179, 2.3.1.41). Catalysed by 3-oxoacyl-[acyl-carrier-protein] synthase I: EPZ47_02205, EPZ47_14950, EPZ47_20905; 3-oxoacyl-[acyl-carrier-protein] synthase II: EPZ47_02190, fabF.
18. 3-Oxododecanoyl-[acp] <=> (3R)-3-Hydroxydodecanoyl-[acyl-carrier protein]. (3R)-3-Hydroxydodecanoyl-[acyl-carrier protein] + NADP+ <=> 3-Oxododecanoyl-[acp] + NADPH + H+ (R04964, EC 1.1.1.100). Catalysed by 3-oxoacyl-[acyl-carrier protein] reductase: EPZ47_01225, fabG, EPZ47_03290, EPZ47_11065, EPZ47_11070, EPZ47_13695, EPZ47_15015, EPZ47_20115, EPZ47_23150.
19. (3R)-3-Hydroxydodecanoyl-[acyl-carrier protein] <=> trans-Dodec-2-enoyl-[acp]. (3R)-3-Hydroxydodecanoyl-[acyl-carrier protein] <=> trans-Dodec-2-enoyl-[acp] + H2O (R04965, EC 4.2.1.59). Catalysed by 3-hydroxyacyl-[acyl-carrier protein] dehydratase / trans-2-decenoyl-[acyl-carrier protein] isomerase: fabA; 3-hydroxyacyl-[acyl-carrier-protein] dehydratase: fabZ.
20. trans-Dodec-2-enoyl-[acp] <=> Dodecanoyl-[acyl-carrier protein]. Dodecanoyl-[acyl-carrier protein] + NAD+ <=> trans-Dodec-2-enoyl-[acp] + NADH + H+ (R04724, EC 1.3.1.9). Catalysed by enoyl-[acyl-carrier protein] reductase I: EPZ47_12555; enoyl-[acyl-carrier protein] reductase / trans-2-enoyl-CoA reductase (NAD+): EPZ47_24905. Alternatively: Dodecanoyl-[acyl-carrier protein] + NADP+ <=> trans-Dodec-2-enoyl-[acp] + NADPH + H+ (R04725, EC 1.3.1.10). Catalysed by enoyl-[acyl-carrier protein] reductase I: EPZ47_12555.
21. Dodecanoyl-[acyl-carrier protein] + Malonyl-[acyl-carrier protein] <=> 3-Oxotetradecanoyl-[acp]. Dodecanoyl-[acyl-carrier protein] + Malonyl-[acyl-carrier protein] <=> 3-Oxotetradecanoyl-[acp] + CO2 + Acyl-carrier protein (R04726, EC 2.3.1.179, 2.3.1.41). Catalysed by 3-oxoacyl-[acyl-carrier-protein] synthase I: EPZ47_02205, EPZ47_14950, EPZ47_20905; 3-oxoacyl-[acyl-carrier-protein] synthase II: EPZ47_02190, fabF.
22. 3-Oxotetradecanoyl-[acp] <=> (3R)-3-Hydroxytetradecanoyl-[acyl-carrier protein]. (3R)-3-Hydroxytetradecanoyl-[acyl-carrier protein] + NADP+ <=> 3-Oxotetradecanoyl-[acp] + NADPH + H+ (R04566, EC 1.1.1.100). Catalysed by 3-oxoacyl-[acyl-carrier protein] reductase: EPZ47_01225, fabG, EPZ47_03290, EPZ47_11065, EPZ47_11070, EPZ47_13695, EPZ47_15015, EPZ47_20115, EPZ47_23150.
23. (3R)-3-Hydroxytetradecanoyl-[acyl-carrier protein] <=> trans-Tetradec-2-enoyl-[acp]. (3R)-3-Hydroxytetradecanoyl-[acyl-carrier protein] <=> trans-Tetradec-2-enoyl-[acp] + H2O (R04568, EC 4.2.1.59). Catalysed by 3-hydroxyacyl-[acyl-carrier protein] dehydratase / trans-2-decenoyl-[acyl-carrier protein] isomerase: fabA; 3-hydroxyacyl-[acyl-carrier-protein] dehydratase: fabZ.
24. trans-Tetradec-2-enoyl-[acp] <=> Tetradecanoyl-[acp]. Tetradecanoyl-[acp] + NAD+ <=> trans-Tetradec-2-enoyl-[acp] + NADH + H+ (R04966, EC 1.3.1.9). Catalysed by enoyl-[acyl-carrier protein] reductase I: EPZ47_12555; enoyl-[acyl-carrier protein] reductase / trans-2-enoyl-CoA reductase (NAD+): EPZ47_24905. Alternatively: Tetradecanoyl-[acp] + NADP+ <=> trans-Tetradec-2-enoyl-[acp] + NADPH + H+ (R04967, EC 1.3.1.10). Catalysed by enoyl-[acyl-carrier protein] reductase I: EPZ47_12555.
25. Tetradecanoyl-[acp] + Malonyl-[acyl-carrier protein] <=> 3-Oxohexadecanoyl-[acp]. Tetradecanoyl-[acp] + Malonyl-[acyl-carrier protein] <=> 3-Oxohexadecanoyl-[acp] + CO2 + Acyl-carrier protein (R04968, EC 2.3.1.179, 2.3.1.41). Catalysed by 3-oxoacyl-[acyl-carrier-protein] synthase I: EPZ47_02205, EPZ47_14950, EPZ47_20905; 3-oxoacyl-[acyl-carrier-protein] synthase II: EPZ47_02190, fabF.
26. 3-Oxohexadecanoyl-[acp] <=> (3R)-3-Hydroxypalmitoyl-[acyl-carrier protein]. (3R)-3-Hydroxypalmitoyl-[acyl-carrier protein] + NADP+ <=> 3-Oxohexadecanoyl-[acp] + NADPH + H+ (R04543, EC 1.1.1.100). Catalysed by 3-oxoacyl-[acyl-carrier protein] reductase: EPZ47_01225, fabG, EPZ47_03290, EPZ47_11065, EPZ47_11070, EPZ47_13695, EPZ47_15015, EPZ47_20115, EPZ47_23150.
27. (3R)-3-Hydroxypalmitoyl-[acyl-carrier protein] <=> trans-Hexadec-2-enoyl-[acp]. (3R)-3-Hydroxypalmitoyl-[acyl-carrier protein] <=> trans-Hexadec-2-enoyl-[acp] + H2O (R04544, EC 4.2.1.59). Catalysed by 3-hydroxyacyl-[acyl-carrier protein] dehydratase / trans-2-decenoyl-[acyl-carrier protein] isomerase: fabA; 3-hydroxyacyl-[acyl-carrier-protein] dehydratase: fabZ.
28. trans-Hexadec-2-enoyl-[acp] <=> Hexadecanoyl-[acp]. Hexadecanoyl-[acp] + NAD+ <=> trans-Hexadec-2-enoyl-[acp] + NADH + H+ (R04969, EC 1.3.1.9). Catalysed by enoyl-[acyl-carrier protein] reductase I: EPZ47_12555; enoyl-[acyl-carrier protein] reductase / trans-2-enoyl-CoA reductase (NAD+): EPZ47_24905. Alternatively: Hexadecanoyl-[acp] + NADP+ <=> trans-Hexadec-2-enoyl-[acp] + NADPH + H+ (R04970, EC 1.3.1.10). Catalysed by enoyl-[acyl-carrier protein] reductase I: EPZ47_12555.

Reaction sequence 2
1. Palmitoyl-CoA <=> trans-Hexadec-2-enoyl-CoA. Palmitoyl-CoA + FAD <=> trans-Hexadec-2-enoyl-CoA + FADH2 (R01279, EC 1.3.8.7, 1.3.8.8, 1.3.99.-). Catalysed by acyl-CoA dehydrogenase: EPZ47_10055, EPZ47_16025, EPZ47_18725; long-chain-acyl-CoA dehydrogenase: EPZ47_24610; acyl-CoA dehydrogenase: EPZ47_20635.
2. trans-Hexadec-2-enoyl-CoA <=> (S)-3-Hydroxyhexadecanoyl-CoA. (S)-3-Hydroxyhexadecanoyl-CoA <=> trans-Hexadec-2-enoyl-CoA + H2O (R04738, EC 4.2.1.17). Catalysed by enoyl-CoA hydratase: EPZ47_14495; 3-hydroxyacyl-CoA dehydrogenase / enoyl-CoA hydratase / 3-hydroxybutyryl-CoA epimerase: EPZ47_20260; 3-hydroxyacyl-CoA dehydrogenase / enoyl-CoA hydratase / 3-hydroxybutyryl-CoA epimerase / enoyl-CoA isomerase: fadB (EPZ47_09480).
3. (S)-3-Hydroxyhexadecanoyl-CoA <=> 3-Oxopalmitoyl-CoA. (S)-3-Hydroxyhexadecanoyl-CoA + NAD+ <=> 3-Oxopalmitoyl-CoA + NADH + H+ (R04737, EC 1.1.1.35). Catalysed by 3-hydroxyacyl-CoA dehydrogenase / enoyl-CoA hydratase / 3-hydroxybutyryl-CoA epimerase: EPZ47_20260; 3-hydroxyacyl-CoA dehydrogenase / enoyl-CoA hydratase / 3-hydroxybutyryl-CoA epimerase / enoyl-CoA isomerase: fadB; 3-hydroxyacyl-CoA dehydrogenase: EPZ47_01340.
4. 3-Oxopalmitoyl-CoA <=> Tetradecanoyl-CoA + Acetyl-CoA. Tetradecanoyl-CoA + Acetyl-CoA <=> CoA + 3-Oxopalmitoyl-CoA (R03991, EC 2.3.1.16). Catalysed by acetyl-CoA acyltransferase: EPZ47_08295, fadA (EPZ47_09485).
5. Tetradecanoyl-CoA <=> trans-Tetradec-2-enoyl-CoA. Tetradecanoyl-CoA + FAD <=> trans-Tetradec-2-enoyl-CoA + FADH2 (R03990, EC 1.3.8.7, 1.3.8.8, 1.3.99.-). Catalysed by acyl-CoA dehydrogenase: EPZ47_10055, EPZ47_16025, EPZ47_18725; long-chain-acyl-CoA dehydrogenase: EPZ47_24610; acyl-CoA dehydrogenase: EPZ47_20635.
6. trans-Tetradec-2-enoyl-CoA <=> (S)-3-Hydroxytetradecanoyl-CoA. (S)-3-Hydroxytetradecanoyl-CoA <=> trans-Tetradec-2-enoyl-CoA + H2O (R04740, EC 4.2.1.17). Catalysed by enoyl-CoA hydratase: EPZ47_14495; 3-hydroxyacyl-CoA dehydrogenase / enoyl-CoA hydratase / 3-hydroxybutyryl-CoA epimerase: EPZ47_20260; 3-hydroxyacyl-CoA dehydrogenase / enoyl-CoA hydratase / 3-hydroxybutyryl-CoA epimerase / enoyl-CoA isomerase: fadB.
7. (S)-3-Hydroxytetradecanoyl-CoA <=> 3-Oxotetradecanoyl-CoA. (S)-3-Hydroxytetradecanoyl-CoA + NAD+ <=> 3-Oxotetradecanoyl-CoA + NADH (R04739, EC 1.1.1.35). Catalysed by 3-hydroxyacyl-CoA dehydrogenase / enoyl-CoA hydratase / 3-hydroxybutyryl-CoA epimerase: EPZ47_20260; 3-hydroxyacyl-CoA dehydrogenase / enoyl-CoA hydratase / 3-hydroxybutyryl-CoA epimerase / enoyl-CoA isomerase: fadB; 3-hydroxyacyl-CoA dehydrogenase: EPZ47_01340.
8. 3-Oxotetradecanoyl-CoA <=> Lauroyl-CoA + Acetyl-CoA. Lauroyl-CoA + Acetyl-CoA <=> CoA + 3-Oxotetradecanoyl-CoA (R03858, EC 2.3.1.16). Catalysed by acetyl-CoA acyltransferase: EPZ47_08295, fadA.
9. Lauroyl-CoA <=> 2-trans-Dodecenoyl-CoA. Lauroyl-CoA + FAD <=> 2-trans-Dodecenoyl-CoA + FADH2 (R03857, EC 1.3.8.7, 1.3.8.8, 1.3.99.-). Catalysed by acyl-CoA dehydrogenase: EPZ47_10055, EPZ47_16025, EPZ47_18725; long-chain-acyl-CoA dehydrogenase: EPZ47_24610; acyl-CoA dehydrogenase: EPZ47_20635.
10. 2-trans-Dodecenoyl-CoA <=> (S)-3-Hydroxydodecanoyl-CoA. (S)-3-Hydroxydodecanoyl-CoA <=> 2-trans-Dodecenoyl-CoA + H2O (R04170, EC 4.2.1.17). Catalysed by enoyl-CoA hydratase: EPZ47_14495; 3-hydroxyacyl-CoA dehydrogenase / enoyl-CoA hydratase / 3-hydroxybutyryl-CoA epimerase: EPZ47_20260; 3-hydroxyacyl-CoA dehydrogenase / enoyl-CoA hydratase / 3-hydroxybutyryl-CoA epimerase / enoyl-CoA isomerase: fadB.
11. (S)-3-Hydroxydodecanoyl-CoA <=> 3-Oxododecanoyl-CoA. (S)-3-Hydroxydodecanoyl-CoA + NAD+ <=> 3-Oxododecanoyl-CoA + NADH + H+ (R04741, EC 1.1.1.35). Catalysed by 3-hydroxyacyl-CoA dehydrogenase / enoyl-CoA hydratase / 3-hydroxybutyryl-CoA epimerase: EPZ47_20260; 3-hydroxyacyl-CoA dehydrogenase / enoyl-CoA hydratase / 3-hydroxybutyryl-CoA epimerase / enoyl-CoA isomerase: fadB; 3-hydroxyacyl-CoA dehydrogenase: EPZ47_01340.
12. 3-Oxododecanoyl-CoA <=> Decanoyl-CoA + Acetyl-CoA. Decanoyl-CoA + Acetyl-CoA <=> CoA + 3-Oxododecanoyl-CoA (R04742, EC 2.3.1.16). Catalysed by acetyl-CoA acyltransferase: EPZ47_08295, fadA.
13. Decanoyl-CoA <=> trans-Dec-2-enoyl-CoA. Decanoyl-CoA + FAD <=> trans-Dec-2-enoyl-CoA + FADH2 (R04754, EC 1.3.8.7, 1.3.8.8, 1.3.99.-). Catalysed by acyl-CoA dehydrogenase: EPZ47_10055, EPZ47_16025, EPZ47_18725; long-chain-acyl-CoA dehydrogenase: EPZ47_24610; acyl-CoA dehydrogenase: EPZ47_20635.
14. trans-Dec-2-enoyl-CoA <=> (S)-Hydroxydecanoyl-CoA. (S)-Hydroxydecanoyl-CoA <=> trans-Dec-2-enoyl-CoA + H2O (R04744, EC 4.2.1.17). Catalysed by enoyl-CoA hydratase: EPZ47_14495; 3-hydroxyacyl-CoA dehydrogenase / enoyl-CoA hydratase / 3-hydroxybutyryl-CoA epimerase: EPZ47_20260; 3-hydroxyacyl-CoA dehydrogenase / enoyl-CoA hydratase / 3-hydroxybutyryl-CoA epimerase / enoyl-CoA isomerase: fadB.
15. (S)-Hydroxydecanoyl-CoA <=> 3-Oxodecanoyl-CoA. (S)-Hydroxydecanoyl-CoA + NAD+ <=> 3-Oxodecanoyl-CoA + NADH + H+ (R04743, EC 1.1.1.35). Catalysed by 3-hydroxyacyl-CoA dehydrogenase: EPZ47_01340.
16. 3-Oxodecanoyl-CoA <=> Octanoyl-CoA + Acetyl-CoA. Octanoyl-CoA + Acetyl-CoA <=> CoA + 3-Oxodecanoyl-CoA (R03778, EC 2.3.1.16). Catalysed by acetyl-CoA acyltransferase: EPZ47_08295, fadA.
17. Octanoyl-CoA <=> trans-Oct-2-enoyl-CoA. Octanoyl-CoA + FAD <=> trans-Oct-2-enoyl-CoA + FADH2 (R03777, EC 1.3.8.7, 1.3.8.8, 1.3.99.-). Catalysed by acyl-CoA dehydrogenase: EPZ47_10055, EPZ47_16025, EPZ47_18725; long-chain-acyl-CoA dehydrogenase: EPZ47_24610; acyl-CoA dehydrogenase: EPZ47_20635.
18. trans-Oct-2-enoyl-CoA <=> (S)-3-Hydroxyoctanoyl-CoA. (S)-3-Hydroxyoctanoyl-CoA <=> trans-Oct-2-enoyl-CoA + H2O (R04746, EC 4.2.1.17). Catalysed by enoyl-CoA hydratase: EPZ47_14495; 3-hydroxyacyl-CoA dehydrogenase / enoyl-CoA hydratase / 3-hydroxybutyryl-CoA epimerase: EPZ47_20260; 3-hydroxyacyl-CoA dehydrogenase / enoyl-CoA hydratase / 3-hydroxybutyryl-CoA epimerase / enoyl-CoA isomerase: fadB.
19. (S)-3-Hydroxyoctanoyl-CoA <=> 3-Oxooctanoyl-CoA. (S)-3-Hydroxyoctanoyl-CoA + NAD+ <=> 3-Oxooctanoyl-CoA + NADH + H+ (R04745, EC 1.1.1.35). Catalysed by 3-hydroxyacyl-CoA dehydrogenase / enoyl-CoA hydratase / 3-hydroxybutyryl-CoA epimerase: EPZ47_20260; 3-hydroxyacyl-CoA dehydrogenase / enoyl-CoA hydratase / 3-hydroxybutyryl-CoA epimerase / enoyl-CoA isomerase: fadB; 3-hydroxyacyl-CoA dehydrogenase: EPZ47_01340.
20. 3-Oxooctanoyl-CoA <=> Hexanoyl-CoA + Acetyl-CoA. Hexanoyl-CoA + Acetyl-CoA <=> CoA + 3-Oxooctanoyl-CoA (R04747, EC 2.3.1.16). Catalysed by acetyl-CoA acyltransferase: EPZ47_08295, fadA.
21. Hexanoyl-CoA <=> trans-Hex-2-enoyl-CoA. Hexanoyl-CoA + FAD <=> trans-Hex-2-enoyl-CoA + FADH2 (R04751, EC 1.3.8.1, 1.3.8.7, 1.3.8.8, 1.3.99.-). Catalysed by butyryl-CoA dehydrogenase: EPZ47_14490; acyl-CoA dehydrogenase: EPZ47_10055, EPZ47_16025, EPZ47_18725; long-chain-acyl-CoA dehydrogenase: EPZ47_24610; acyl-CoA dehydrogenase: EPZ47_20635.
22. trans-Hex-2-enoyl-CoA <=> (S)-Hydroxyhexanoyl-CoA. (S)-Hydroxyhexanoyl-CoA <=> trans-Hex-2-enoyl-CoA + H2O (R04749, EC 4.2.1.17). Catalysed by enoyl-CoA hydratase: EPZ47_14495; 3-hydroxyacyl-CoA dehydrogenase / enoyl-CoA hydratase / 3-hydroxybutyryl-CoA epimerase: EPZ47_20260; 3-hydroxyacyl-CoA dehydrogenase / enoyl-CoA hydratase / 3-hydroxybutyryl-CoA epimerase / enoyl-CoA isomerase: fadB.
23. (S)-Hydroxyhexanoyl-CoA <=> 3-Oxohexanoyl-CoA. (S)-Hydroxyhexanoyl-CoA + NAD+ <=> 3-Oxohexanoyl-CoA + NADH + H+ (R04748, EC 1.1.1.35). Catalysed by 3-hydroxyacyl-CoA dehydrogenase / enoyl-CoA hydratase / 3-hydroxybutyryl-CoA epimerase: EPZ47_20260; 3-hydroxyacyl-CoA dehydrogenase / enoyl-CoA hydratase / 3-hydroxybutyryl-CoA epimerase / enoyl-CoA isomerase: fadB; 3-hydroxyacyl-CoA dehydrogenase: EPZ47_01340.
24. 3-Oxohexanoyl-CoA <=> Butanoyl-CoA + Acetyl-CoA. Acetyl-CoA + Butanoyl-CoA <=> CoA + 3-Oxohexanoyl-CoA (R01177, EC 2.3.1.16, 2.3.1.9). Catalysed by acetyl-CoA C-acetyltransferase: EPZ47_03295, EPZ47_10345, EPZ47_14485, EPZ47_20265; acetyl-CoA acyltransferase: EPZ47_08295, fadA.
25. Butanoyl-CoA <=> Crotonoyl-CoA. Butanoyl-CoA + FAD <=> FADH2 + Crotonoyl-CoA (R01175, EC 1.3.8.1, 1.3.8.7, 1.3.99.-). Catalysed by butyryl-CoA dehydrogenase: EPZ47_14490; acyl-CoA dehydrogenase: EPZ47_10055, EPZ47_16025, EPZ47_18725; acyl-CoA dehydrogenase: EPZ47_20635.
26. Crotonoyl-CoA <=> (S)-3-Hydroxybutanoyl-CoA. (S)-3-Hydroxybutanoyl-CoA <=> Crotonoyl-CoA + H2O (R03026, EC 4.2.1.17). Catalysed by enoyl-CoA hydratase: EPZ47_14495; 3-hydroxyacyl-CoA dehydrogenase / enoyl-CoA hydratase / 3-hydroxybutyryl-CoA epimerase: EPZ47_20260; 3-hydroxyacyl-CoA dehydrogenase / enoyl-CoA hydratase / 3-hydroxybutyryl-CoA epimerase / enoyl-CoA isomerase: fadB.
27. (S)-3-Hydroxybutanoyl-CoA <=> Acetoacetyl-CoA. (S)-3-Hydroxybutanoyl-CoA + NAD+ <=> Acetoacetyl-CoA + NADH + H+ (R01975, EC 1.1.1.35). Catalysed by 3-hydroxyacyl-CoA dehydrogenase / enoyl-CoA hydratase / 3-hydroxybutyryl-CoA epimerase: EPZ47_20260; 3-hydroxyacyl-CoA dehydrogenase / enoyl-CoA hydratase / 3-hydroxybutyryl-CoA epimerase / enoyl-CoA isomerase: fadB; 3-hydroxyacyl-CoA dehydrogenase: EPZ47_01340.
28. Acetoacetyl-CoA <=> Acetyl-CoA. 2 Acetyl-CoA <=> CoA + Acetoacetyl-CoA (R00238, EC 2.3.1.16, 2.3.1.9). Catalysed by acetyl-CoA C-acetyltransferase: EPZ47_03295, EPZ47_10345, EPZ47_14485, EPZ47_20265; acetyl-CoA acyltransferase: EPZ47_08295, fadA.

Reaction sequence 3
1. Acetyl-CoA + Oxaloacetate <=> Citrate. Citrate + CoA <=> Acetyl-CoA + H2O + Oxaloacetate (R00351, EC 2.3.3.1, 2.3.3.5). Catalysed by citrate synthase: gltA (EPZ47_21005); 2-methylcitrate synthase: EPZ47_20050.
2. Citrate <=> Isocitrate. Citrate <=> cis-Aconitate + H2O (R01325, EC 4.2.1.3). Catalysed by aconitate hydratase: acnA (EPZ47_09425); aconitate hydratase 2 / 2-methylisocitrate dehydratase: acnB (EPZ47_12500). Then: Isocitrate <=> cis-Aconitate + H2O (R01900, EC 4.2.1.3). Catalysed by aconitate hydratase: acnA; aconitate hydratase 2 / 2-methylisocitrate dehydratase: acnB. Alternatively: Citrate <=> Isocitrate (R01324, EC 4.2.1.3). Catalysed by aconitate hydratase: acnA; aconitate hydratase 2 / 2-methylisocitrate dehydratase: acnB.
3. Isocitrate <=> 2-Oxoglutarate. Isocitrate + NADP+ <=> Oxalosuccinate + NADPH + H+ (R01899, EC 1.1.1.42). Catalysed by isocitrate dehydrogenase: EPZ47_18160, EPZ47_18170. Then: Oxalosuccinate <=> 2-Oxoglutarate + CO2 (R00268, EC 1.1.1.42). Catalysed by isocitrate dehydrogenase: EPZ47_18160, EPZ47_18170. Alternatively: Isocitrate + NADP+ <=> 2-Oxoglutarate + CO2 + NADPH + H+ (R00267, EC 1.1.1.42). Catalysed by isocitrate dehydrogenase: EPZ47_18160, EPZ47_18170.
4. 2-Oxoglutarate + Enzyme N6-(lipoyl)lysine => [Dihydrolipoyllysine-residue succinyltransferase] S-succinyldihydrolipoyllysine. 2-Oxoglutarate + Thiamin diphosphate <=> 3-Carboxy-1-hydroxypropyl-ThPP + CO2 (R00621, EC 1.2.4.2). Catalysed by 2-oxoglutarate dehydrogenase E1 component: EPZ47_20980. Then: 3-Carboxy-1-hydroxypropyl-ThPP + Enzyme N6-(lipoyl)lysine <=> [Dihydrolipoyllysine-residue succinyltransferase] S-succinyldihydrolipoyllysine + Thiamin diphosphate (R03316, EC 1.2.4.2). Catalysed by 2-oxoglutarate dehydrogenase E1 component: EPZ47_20980. Alternatively: 2-Oxoglutarate + Enzyme N6-(lipoyl)lysine <=> [Dihydrolipoyllysine-residue succinyltransferase] S-succinyldihydrolipoyllysine + CO2 (R01700, EC 1.2.4.2). Catalysed by 2-oxoglutarate dehydrogenase E1 component: EPZ47_20980.
5. [Dihydrolipoyllysine-residue succinyltransferase] S-succinyldihydrolipoyllysine => Succinyl-CoA + Enzyme N6-(dihydrolipoyl)lysine. Succinyl-CoA + Enzyme N6-(dihydrolipoyl)lysine <=> CoA + [Dihydrolipoyllysine-residue succinyltransferase] S-succinyldihydrolipoyllysine (R02570, EC 2.3.1.61). Catalysed by 2-oxoglutarate dehydrogenase E2 component (dihydrolipoamide succinyltransferase): odhB (EPZ47_20975).
6. Enzyme N6-(dihydrolipoyl)lysine <=> Enzyme N6-(lipoyl)lysine. Enzyme N6-(dihydrolipoyl)lysine + NAD+ <=> Enzyme N6-(lipoyl)lysine + NADH + H+ (R07618, EC 1.8.1.4). Catalysed by dihydrolipoyl dehydrogenase: lpdA (EPZ47_12080), lpdA (EPZ47_20970), lpdA (EPZ47_29735).
7. Succinyl-CoA <=> Succinate. ATP + Succinate + CoA <=> ADP + Orthophosphate + Succinyl-CoA (R00405, EC 6.2.1.5). Catalysed by succinyl-CoA synthetase alpha subunit: sucD (EPZ47_20960); succinyl-CoA synthetase beta subunit: EPZ47_20965. Alternatively: Succinyl-CoA + Acetate <=> Acetyl-CoA + Succinate (R10343, EC 2.8.3.18). Catalysed by succinyl-CoA:acetate CoA-transferase: EPZ47_00625.
8. Succinate <=> Fumarate. Quinone + Succinate <=> Hydroquinone + Fumarate (R02164, EC 1.3.5.1). Catalysed by succinate dehydrogenase flavoprotein subunit: EPZ47_20990; succinate dehydrogenase iron-sulfur subunit: EPZ47_20985; succinate dehydrogenase cytochrome b subunit: sdhC (EPZ47_21000); succinate dehydrogenase membrane anchor subunit: sdhD (EPZ47_20995).
9. Fumarate <=> (S)-Malate. (S)-Malate <=> Fumarate + H2O (R01082, EC 4.2.1.2). Catalysed by fumarate hydratase, class I: EPZ47_23720; fumarate hydratase, class II: EPZ47_04460, EPZ47_08310.
10. (S)-Malate <=> Oxaloacetate. (S)-Malate + Quinone <=> Oxaloacetate + Hydroquinone (R00361, EC 1.1.5.4). Catalysed by malate dehydrogenase (quinone): mqo (EPZ47_14200), mqo (EPZ47_24740).

Reaction sequence 4 (genes listed for only part of it)
1. GTP <=> Formamidopyrimidine nucleoside triphosphate. GTP + H2O <=> Formamidopyrimidine nucleoside triphosphate (R00428, EC 3.5.4.16). Catalysed by GTP cyclohydrolase IA: folE (EPZ47_04680), folE (EPZ47_21450); GTP cyclohydrolase IB: EPZ47_29680.
2. Formamidopyrimidine nucleoside triphosphate <=> 2,5-Diaminopyrimidine nucleoside triphosphate. Formamidopyrimidine nucleoside triphosphate + H2O <=> 2,5-Diaminopyrimidine nucleoside triphosphate + Formate (R05046, EC 3.5.4.16). Catalysed by GTP cyclohydrolase IA: folE; GTP cyclohydrolase IB: EPZ47_29680.
3. 2,5-Diaminopyrimidine nucleoside triphosphate <=> 2,5-Diamino-6-(5'-triphosphoryl-3',4'-trihydroxy-2'-oxopentyl)-amino-4-oxopyrimidine (R05048, EC 3.5.4.16). Catalysed by GTP cyclohydrolase IA: folE; GTP cyclohydrolase IB: EPZ47_29680.
4. 2,5-Diamino-6-(5'-triphosphoryl-3',4'-trihydroxy-2'-oxopentyl)-amino-4-oxopyrimidine <=> 7,8-Dihydroneopterin 3'-triphosphate. 7,8-Dihydroneopterin 3'-triphosphate + H2O <=> 2,5-Diamino-6-(5'-triphosphoryl-3',4'-trihydroxy-2'-oxopentyl)-amino-4-oxopyrimidine (R04639, EC 3.5.4.16). Catalysed by GTP cyclohydrolase IA: folE; GTP cyclohydrolase IB: EPZ47_29680.
5. 7,8-Dihydroneopterin 3'-triphosphate <=> Dihydroneopterin phosphate. Reaction R04638. No gene is listed for this step.
6. Dihydroneopterin phosphate <=> 7,8-Dihydroneopterin. Reaction R04621. No gene is listed for this step.
- Alternative to steps 5-6: 7,8-Dihydroneopterin 3'-triphosphate <=> 7,8-Dihydroneopterin. 7,8-Dihydroneopterin 3'-triphosphate + 3 H2O <=> 7,8-Dihydroneopterin + 3 Orthophosphate (R04620, EC 3.1.3.1). Catalysed by alkaline phosphatase D: EPZ47_02390, EPZ47_04205.
7. 7,8-Dihydroneopterin <=> 6-(Hydroxymethyl)-7,8-dihydropterin. 7,8-Dihydroneopterin <=> Glycolaldehyde + 6-(Hydroxymethyl)-7,8-dihydropterin (R03504, EC 4.1.2.25). Catalysed by 7,8-dihydroneopterin aldolase/epimerase/oxygenase: folB (EPZ47_27145).
8. 6-(Hydroxymethyl)-7,8-dihydropterin <=> 6-Hydroxymethyl-7,8-dihydropterin diphosphate. ATP + 6-(Hydroxymethyl)-7,8-dihydropterin <=> AMP + 6-Hydroxymethyl-7,8-dihydropterin diphosphate (R03503, EC 2.7.6.3). Catalysed by 2-amino-4-hydroxy-6-hydroxymethyldihydropteridine diphosphokinase: folK (EPZ47_25235), folK (EPZ47_27140).
9. From the product of step 7: 6-(Hydroxymethyl)-7,8-dihydropterin <=> Dihydropteroate. 6-(Hydroxymethyl)-7,8-dihydropterin + 4-Aminobenzoate <=> Dihydropteroate + H2O (R03066, EC 2.5.1.15). Catalysed by dihydropteroate synthase: folP (EPZ47_04070).
10. From the product of step 8: 6-Hydroxymethyl-7,8-dihydropterin diphosphate <=> Dihydropteroate. 6-Hydroxymethyl-7,8-dihydropterin diphosphate + 4-Aminobenzoate <=> Diphosphate + Dihydropteroate (R03067, EC 2.5.1.15). Catalysed by dihydropteroate synthase: folP.
11. Dihydropteroate <=> Dihydrofolate. ATP + Dihydropteroate + L-Glutamate <=> ADP + Orthophosphate + Dihydrofolate (R02237, EC 6.3.2.12, 6.3.2.17). Catalysed by dihydrofolate synthase / folylpolyglutamate synthase: EPZ47_19440.
12. Dihydrofolate <=> Tetrahydrofolate. Tetrahydrofolate + NAD+ <=> Dihydrofolate + NADH + H+ (R00936, EC 1.5.1.3). Catalysed by dihydrofolate reductase: EPZ47_28240; dihydromonapterin reductase / dihydrofolate reductase: EPZ47_04685. Alternatively: Tetrahydrofolate + NADP+ <=> Dihydrofolate + NADPH + H+ (R00939, EC 1.5.1.3). Catalysed by dihydrofolate reductase: EPZ47_28240; dihydromonapterin reductase / dihydrofolate reductase: EPZ47_04685.

Reaction sequence 5
1. 5-Phospho-alpha-D-ribose 1-diphosphate + L-Glutamine <=> 5-Phosphoribosylamine. 5-Phosphoribosylamine + Diphosphate + L-Glutamate <=> L-Glutamine + 5-Phospho-alpha-D-ribose 1-diphosphate + H2O (R01072, EC 2.4.2.14). Catalysed by amidophosphoribosyltransferase: EPZ47_19425.
2. 5-Phosphoribosylamine <=> 5'-Phosphoribosylglycinamide. ATP + 5-Phosphoribosylamine + Glycine <=> ADP + Orthophosphate + 5'-Phosphoribosylglycinamide (R04144, EC 6.3.4.13). Catalysed by phosphoribosylamine---glycine ligase: purD (EPZ47_03165).

This pathway is Metabolic pathways - Pseudomonas viciae.
KEGG pathway pvk01100
Class: Pathway map
